output_pathwaytools_sf301 (PaulineGHG/aucomana): folate transformations II
Organism: an organism or community that the file does not name
7 reactions and 7 genes.

1. regulator for metE and metH (HOMOCYSMETB12-RXN)
   L-homocysteine + a 5-methyltetrahydrofolate → L-methionine + a tetrahydrofolate  (cytosol)
   Genes: SF3906

2. glycine decarboxylase, P protein of glycine cleavage system (GCVMULTI-RXN)
   glycine + a tetrahydrofolate + NAD+ ⇌ a 5,10-methylenetetrahydrofolate + ammonium + CO2 + NADH  (cytosol)
   Genes: (SF2889) or (SF2891)

3. serine hydroxymethyltransferase (GLYOHMETRANS-RXN)
   L-serine + a tetrahydrofolate ⇌ a 5,10-methylenetetrahydrofolate + glycine + H2O  (cytosol)
   Genes: SF2598

4. 5,10-methylene-tetrahydrofolate dehydrogenase; 5,10-methylene-tetrahydrofolate cyclohydrolase (METHYLENETHFDEHYDROG-NADP-RXN)
   a 5,10-methylenetetrahydrofolate + NADP+ ⇌ a 5,10-methenyltetrahydrofolate + NADPH  (cytosol)
   Genes: SF0460

5. 5,10-methylene-tetrahydrofolate dehydrogenase; 5,10-methylene-tetrahydrofolate cyclohydrolase (METHENYLTHFCYCLOHYDRO-RXN)
   a 5,10-methenyltetrahydrofolate + H2O ⇌ an N10-formyltetrahydrofolate + H+  (cytosol)
   Genes: SF0460

6. thymidylate synthetase (THYMIDYLATESYN-RXN)
   a 5,10-methylenetetrahydrofolate + dUMP → dTMP + a 7,8-dihydrofolate  (cytosol)
   Genes: SF2837

7. dihydrofolate reductase type I (DIHYDROFOLATEREDUCT-RXN)
   a 7,8-dihydrofolate + NADPH + H+ → a tetrahydrofolate + NADP+  (cytosol)
   Genes: SF0045

Genes: SF0045, SF2889, SF2891, SF2598, SF3906, SF0460, SF2837